Tyrosine, Tryptophan, and Phenylalanine Metabolism in an organism or community that the file does not name
Subsystem of 158 (SBRG/bigg_models), a genome-scale metabolic model of an organism or community that the file does not name. It holds 22 reactions and 23 genes.

1. 3-deoxy-D-arabino-heptulosonate 7-phosphate synthetase (DDPA), EC 2.5.1.54
   H2O + Phosphoenolpyruvate + D-Erythrose 4-phosphate => Phosphate + 2-Dehydro-3-deoxy-D-arabino-heptonate 7-phosphate  (cytosol)
   Genes: S2838 or S0558 or S1644

2. 3-dehydroquinate synthase (DHQS), EC 4.2.3.4
   2-Dehydro-3-deoxy-D-arabino-heptonate 7-phosphate => Phosphate + 3-Dehydroquinate  (cytosol)
   Genes: S4355

3. 3-dehydroquinate dehydratase, irreversible (DHQTi), EC 4.2.1.10
   3-Dehydroquinate => H2O + 3-Dehydroshikimate  (cytosol)
   Genes: S1855

4. Shikimate dehydrogenase (SHK3Dr), EC 1.1.1.25, 1.1.1.282
   3-Dehydroshikimate + NADPH + H+ <=> Shikimate + NADP+  (cytosol)
   Genes: S1854 or S3537

5. Shikimate kinase (SHKK), EC 2.7.1.71
   ATP + Shikimate => ADP + Shikimate 5-phosphate + H+  (cytosol)
   Genes: S4354 or S0332

6. 3-phosphoshikimate 1-carboxyvinyltransferase (PSCVT), EC 2.5.1.19
   Shikimate 5-phosphate + Phosphoenolpyruvate <=> Phosphate + 5-O-(1-Carboxyvinyl)-3-phosphoshikimate  (cytosol)
   Genes: S0967

7. Chorismate synthase (CHORS), EC 4.2.3.5
   5-O-(1-Carboxyvinyl)-3-phosphoshikimate => Phosphate + chorismate  (cytosol)
   Genes: S2540

8. Anthranilate synthase (ANS), EC 4.1.3.27
   chorismate + L-Glutamine => Pyruvate + H+ + Anthranilate + L-Glutamate  (cytosol)
   Genes: S1352 and S1353

9. Anthranilate phosphoribosyltransferase (ANPRT), EC 2.4.2.18
   5-Phospho-alpha-D-ribose 1-diphosphate + Anthranilate => Diphosphate + N-(5-Phospho-D-ribosyl)anthranilate  (cytosol)
   Genes: S1352

10. Phosphoribosylanthranilate isomerase (irreversible) (PRAIi), EC 5.3.1.24
   N-(5-Phospho-D-ribosyl)anthranilate => 1-(2-Carboxyphenylamino)-1-deoxy-D-ribulose 5-phosphate  (cytosol)
   Genes: S1351

11. Indole-3-glycerol-phosphate synthase (IGPS), EC 4.1.1.48
   1-(2-Carboxyphenylamino)-1-deoxy-D-ribulose 5-phosphate + H+ => H2O + CO2 + C'-(3-Indolyl)-glycerol 3-phosphate  (cytosol)
   Genes: S1351

12. Tryptophan synthase (indoleglycerol phosphate) (TRPS1), EC 4.2.1.20
   C'-(3-Indolyl)-glycerol 3-phosphate + L-Serine => L-Tryptophan + H2O + Glyceraldehyde 3-phosphate  (cytosol)
   Genes: S1349 and S1350

13. Tryptophanase (L-tryptophan) (TRPAS2), EC 4.1.99.1
   L-Tryptophan + H2O <=> Indole + Pyruvate + Ammonium  (cytosol)
   Genes: S4017

14. Tryptophan synthase (indole) (TRPS2), EC 4.2.1.122, 4.2.1.20
   L-Serine + Indole => L-Tryptophan + H2O  (cytosol)
   Genes: S1349 and S1350

15. Tryptophan synthase (indoleglycerol phosphate) (TRPS3), EC 4.1.2.8, 4.2.1.20
   C'-(3-Indolyl)-glycerol 3-phosphate => Glyceraldehyde 3-phosphate + Indole  (cytosol)
   Genes: S1349 and S1350

16. Phenylalanine transaminase (PHETA1), EC 2.6.1.1, 2.6.1.5, 2.6.1.57
   L-Phenylalanine + 2-Oxoglutarate <=> L-Glutamate + Phenylpyruvate  (cytosol)
   Genes: S3579 or S0989 or S3914

17. Tyrosine transaminase (TYRTA), EC 2.6.1.1, 2.6.1.5, 2.6.1.57
   2-Oxoglutarate + L-Tyrosine <=> L-Glutamate + 3-(4-Hydroxyphenyl)pyruvate  (cytosol)
   Genes: S3579 or S0989

18. Chorismate mutase (CHORM), EC 5.4.99.5
   chorismate => Prephenate  (cytosol)
   Genes: S2836 or S2837

19. Prephenate dehydrogenase (PPND), EC 1.3.1.12
   NAD+ + Prephenate => 3-(4-Hydroxyphenyl)pyruvate + NADH + CO2  (cytosol)
   Genes: S2837

20. Prephenate dehydratase (PPNDH), EC 4.2.1.51, 4.2.1.91
   H+ + Prephenate => H2O + Phenylpyruvate + CO2  (cytosol)
   Genes: S2836

21. Quinate dehydrogenase (QUINDH), EC 1.1.1.24, 1.1.1.282
   Quinate + NAD+ <=> NADH + 3-Dehydroquinate + 2 H+  (cytosol)
   Genes: S1854

22. Phospho-L-tyrosine phosphatase (periplasmic) (TYRPpp)
   Phosphotyrosine + H2O => Phosphate + L-Tyrosine  (periplasm)
   Genes: S3580